modelPP_Humantransferin (edkerk/pcSecYeastSpecies): Transport (part 29 of 31)
Organism: Komagataella phaffii GS115
6212 reactions and 186 genes.
The model file names no subsystems; reactions are grouped by the subsystem or pathway that their identifiers have in BiGG, VMH, KEGG or MetaCyc, so a group may be only a fragment of its pathway.

- PAS_chr3_0515_M9_misf_G6 [cytoplasm] -> 2 N-Acetyl-D-glucosamine 1-phosphate [cytoplasm] + 7 D-Mannose [endoplasmic reticulum] + PAS_chr3_0515_misfolding [cytoplasm]. PAS chr3 0515 M9 ERAD sec Dsk2p Rad23p Png1p Uba1p complex, no gene assigned.
- PAS_chr3_0515_M8_COP_coated [endoplasmic reticulum] -> PAS_chr3_0515_M8_COP_coated [cytoplasm]. PAS_chr3_0515_M8_COPII_common_ERGLA_Sec12p_Sar1p_Sec23p_Sec24p_Erv29p COPII formation, no gene assigned.
- H2O [cytoplasm] + GTP [cytoplasm] + PAS_chr3_0515_M8_COP_coated [cytoplasm] -> H+ [cytoplasm] + Phosphate [cytoplasm] + GDP [cytoplasm] + PAS_chr3_0515_M8 [Golgi]. PAS_chr3_0515_M8_COPII_common_ERGLA_Ypt1p_Uso1p_bug1p_Bet3p_Bet5p_Trs20p_Trs23p_Trs31p_Trs33p COPII fusion, no gene assigned.
- 2 H2O [cytoplasm] + 2 GTP [cytoplasm] + PAS_chr3_0515_M8_GNG_G4_mature [Golgi] -> 2 H+ [cytoplasm] + 2 Phosphate [cytoplasm] + 2 GDP [cytoplasm] + PAS_chr3_0515_M8_GNG_G4_mature_COPI_G1 [cytoplasm]. PAS chr3 0515 M8 GNG G4 mature GLER COPI formation Arf1p Gea2p Rer1p Erd2p Cop1p Sec26p Sec27p Sec21p Ret2p Sec28p Ret3p, no gene assigned.
- PAS_chr3_0515_M8_GNG_G4_mature_COPI_G1 [cytoplasm] -> PAS_chr3_0515_mature [endoplasmic reticulum]. PAS chr3 0515 M8 GNG G4 mature GLER COPI uncoating and fission Rer1p Ret2p Cop1p Sec27p Sec21p Bet1p, no gene assigned.
- PAS_chr3_0515_mature [endoplasmic reticulum] -> PAS_chr3_0515_folding [endoplasmic reticulum membrane]. PAS_chr3_0515_M8_GNG_G4_mature_GLER3_final demand, no gene assigned.
- PAS_chr3_0538_peptide [cytoplasm] -> PAS_chr3_0538_peptide [nucleus]. Importing PAS_chr3_0538 into n, no gene assigned.
- PAS_chr3_0538_subunit [nucleus] -> PAS_chr3_0538_subunit [cytoplasm]. export PAS_chr3_0538 subunit from n, no gene assigned.
- H2O [cytoplasm] + PAS_chr3_0685_translocate_3 [cytoplasm] -> PAS_chr3_0685 [endoplasmic reticulum] + PAS_chr3_0685_sp [endoplasmic reticulum]. PAS_chr3_0685 Signal peptidase, no gene assigned.
- PAS_chr3_0685_sp [endoplasmic reticulum] -> PAS_chr3_0685_sp [cytoplasm]. PAS_chr3_0685_export sp to cytosol, no gene assigned.
- 8 Ubiquitin_for_Transfer [cytoplasm] + PAS_chr3_0685_misf_G5 [endoplasmic reticulum] -> 8 Ubiquitin [cytoplasm] + PAS_chr3_0685_misf_G6 [cytoplasm]. PAS_chr3_0685_ERADM_sec_Sbh1p_Sss1p_Ssh1p_Cdc48p_Ubx2p_Ufd1p_Npl4p_complex, no gene assigned.
- PAS_chr3_0685_COP_coated [endoplasmic reticulum] -> PAS_chr3_0685_COP_coated [cytoplasm]. PAS_chr3_0685_COPII_common_ERGLA_Sec12p_Sar1p_Sec23p_Sec24p_Erv29p COPII formation, no gene assigned.
- H2O [cytoplasm] + GTP [cytoplasm] + PAS_chr3_0685_COP_coated [cytoplasm] -> H+ [cytoplasm] + Phosphate [cytoplasm] + GDP [cytoplasm] + PAS_chr3_0685 [Golgi]. PAS_chr3_0685_COPII_common_ERGLA_Ypt1p_Uso1p_bug1p_Bet3p_Bet5p_Trs20p_Trs23p_Trs31p_Trs33p COPII fusion, no gene assigned.
- 2 H2O [cytoplasm] + 2 GTP [cytoplasm] + PAS_chr3_0685_mature [Golgi] -> 2 H+ [cytoplasm] + 2 Phosphate [cytoplasm] + 2 GDP [cytoplasm] + PAS_chr3_0685_mature_COPI_G1 [cytoplasm]. PAS chr3 0685 mature GLER COPI formation Arf1p Gea2p Rer1p Erd2p Cop1p Sec26p Sec27p Sec21p Ret2p Sec28p Ret3p, no gene assigned.
- PAS_chr3_0685_mature_COPI_G1 [cytoplasm] -> PAS_chr3_0685_mature [endoplasmic reticulum]. PAS chr3 0685 mature GLER COPI uncoating and fission Rer1p Ret2p Cop1p Sec27p Sec21p Bet1p, no gene assigned.
- PAS_chr3_0685_mature [endoplasmic reticulum] -> PAS_chr3_0685_folding [endoplasmic reticulum membrane]. PAS_chr3_0685_mature_GLER3_final demand, no gene assigned.
- 14 H2O [cytoplasm] + 14 ATP [cytoplasm] + PAS_chr3_0787_translocate_3 [cytoplasm] -> 14 H+ [cytoplasm] + 14 Phosphate [cytoplasm] + 14 ADP [cytoplasm] + PAS_chr3_0787 [endoplasmic reticulum]. PAS_chr3_0787_Post_translation_PSTA_sec_BIP_NEFS_complex, no gene assigned.
- H2O [cytoplasm] + PAS_chr3_0787_translocate_3 [cytoplasm] -> PAS_chr3_0787 [endoplasmic reticulum] + PAS_chr3_0787_sp [endoplasmic reticulum]. PAS_chr3_0787_Signal peptidase, no gene assigned.
- PAS_chr3_0787_sp [endoplasmic reticulum] -> PAS_chr3_0787_sp [cytoplasm]. PAS_chr3_0787_export sp to cytosol, no gene assigned.
- 8 Ubiquitin_for_Transfer [cytoplasm] + PAS_chr3_0787_OG_M1_M9_misf_G5 [endoplasmic reticulum] -> 8 Ubiquitin [cytoplasm] + PAS_chr3_0787_OG_M1_M9_misf_G6 [cytoplasm]. PAS chr3 0787 OG M1 M9 ERADM sec Sbh1p Sss1p Ssh1p Cdc48p Ubx2p Ufd1p Npl4p complex, no gene assigned.
- PAS_chr3_0787_OG_M1_M9_misf_G6 [cytoplasm] -> 6 N-Acetyl-D-glucosamine 1-phosphate [cytoplasm] + 22 D-Mannose [endoplasmic reticulum] + PAS_chr3_0787_misfolding [cytoplasm]. PAS chr3 0787 OG M1 M9 ERAD sec Dsk2p Rad23p Png1p Uba1p complex, no gene assigned.
- PAS_chr3_0787_OG_M1_M8_COP_coated [endoplasmic reticulum] -> PAS_chr3_0787_OG_M1_M8_COP_coated [cytoplasm]. PAS_chr3_0787_OG_M1_M8_COPII_common_ERGLA_Sec12p_Sar1p_Sec23p_Sec24p_Erv29p COPII formation, no gene assigned.
- H2O [cytoplasm] + GTP [cytoplasm] + PAS_chr3_0787_OG_M1_M8_COP_coated [cytoplasm] -> H+ [cytoplasm] + Phosphate [cytoplasm] + GDP [cytoplasm] + PAS_chr3_0787_OG_M1_M8 [Golgi]. PAS_chr3_0787_OG_M1_M8_COPII_common_ERGLA_Ypt1p_Uso1p_bug1p_Bet3p_Bet5p_Trs20p_Trs23p_Trs31p_Trs33p COPII fusion, no gene assigned.
- 2 H2O [cytoplasm] + 2 GTP [cytoplasm] + PAS_chr3_0787_OG_M1_M8_GNG_G4_GOG_G1_mature [Golgi] -> 2 H+ [cytoplasm] + 2 Phosphate [cytoplasm] + 2 GDP [cytoplasm] + PAS_chr3_0787_OG_M1_M8_GNG_G4_GOG_G1_mature_COPI_G1 [cytoplasm]. PAS chr3 0787 OG M1 M8 GNG G4 GOG G1 mature GLER COPI formation Arf1p Gea2p Rer1p Erd2p Cop1p Sec26p Sec27p Sec21p Ret2p Sec28p Ret3p, no gene assigned.
- PAS_chr3_0787_OG_M1_M8_GNG_G4_GOG_G1_mature_COPI_G1 [cytoplasm] -> PAS_chr3_0787_mature [endoplasmic reticulum]. PAS chr3 0787 OG M1 M8 GNG G4 GOG G1 mature GLER COPI uncoating and fission Rer1p Ret2p Cop1p Sec27p Sec21p Bet1p, no gene assigned.
- PAS_chr3_0787_mature [endoplasmic reticulum] -> PAS_chr3_0787_folding [endoplasmic reticulum membrane]. PAS_chr3_0787_OG_M1_M8_GNG_G4_GOG_G1_mature_GLER3_final demand, no gene assigned.
- PAS_chr3_0787_folding [endoplasmic reticulum membrane] -> sec_Mnn2pC_complex [Golgi membrane]. sec_Mnn2pC_complex_formation, no gene assigned.
- 7 H2O [cytoplasm] + 7 ATP [cytoplasm] + PAS_chr3_1014_translocate_3 [cytoplasm] -> 7 H+ [cytoplasm] + 7 Phosphate [cytoplasm] + 7 ADP [cytoplasm] + PAS_chr3_1014 [endoplasmic reticulum]. PAS_chr3_1014_Post_translation_PSTA_sec_BIP_NEFS_complex, no gene assigned.
- H2O [cytoplasm] + PAS_chr3_1014_translocate_3 [cytoplasm] -> PAS_chr3_1014 [endoplasmic reticulum] + PAS_chr3_1014_sp [endoplasmic reticulum]. PAS_chr3_1014_Signal peptidase, no gene assigned.
- PAS_chr3_1014_sp [endoplasmic reticulum] -> PAS_chr3_1014_sp [cytoplasm]. PAS_chr3_1014_export sp to cytosol, no gene assigned.
- 8 Ubiquitin_for_Transfer [cytoplasm] + PAS_chr3_1014_misf_G5 [endoplasmic reticulum] -> 8 Ubiquitin [cytoplasm] + PAS_chr3_1014_misf_G6 [cytoplasm]. PAS_chr3_1014_ERADM_sec_Sbh1p_Sss1p_Ssh1p_Cdc48p_Ubx2p_Ufd1p_Npl4p_complex, no gene assigned.
- PAS_chr3_1014_COP_coated [endoplasmic reticulum] -> PAS_chr3_1014_COP_coated [cytoplasm]. PAS_chr3_1014_COPII_common_ERGLA_Sec12p_Sar1p_Sec23p_Sec24p_Erv29p COPII formation, no gene assigned.
- H2O [cytoplasm] + GTP [cytoplasm] + PAS_chr3_1014_COP_coated [cytoplasm] -> H+ [cytoplasm] + Phosphate [cytoplasm] + GDP [cytoplasm] + PAS_chr3_1014 [Golgi]. PAS_chr3_1014_COPII_common_ERGLA_Ypt1p_Uso1p_bug1p_Bet3p_Bet5p_Trs20p_Trs23p_Trs31p_Trs33p COPII fusion, no gene assigned.
- 2 H2O [cytoplasm] + 2 GTP [cytoplasm] + PAS_chr3_1014_mature [Golgi] -> 2 H+ [cytoplasm] + 2 Phosphate [cytoplasm] + 2 GDP [cytoplasm] + PAS_chr3_1014_mature_COPI_G1 [cytoplasm]. PAS chr3 1014 mature GLER COPI formation Arf1p Gea2p Rer1p Erd2p Cop1p Sec26p Sec27p Sec21p Ret2p Sec28p Ret3p, no gene assigned.
- PAS_chr3_1014_mature_COPI_G1 [cytoplasm] -> PAS_chr3_1014_mature [endoplasmic reticulum]. PAS chr3 1014 mature GLER COPI uncoating and fission Rer1p Ret2p Cop1p Sec27p Sec21p Bet1p, no gene assigned.
- PAS_chr3_1014_mature [endoplasmic reticulum] -> PAS_chr3_1014_folding [endoplasmic reticulum membrane]. PAS_chr3_1014_mature_GLER3_final demand, no gene assigned.
- H2O [cytoplasm] + PAS_chr3_1018_translocate_3 [cytoplasm] -> PAS_chr3_1018 [endoplasmic reticulum] + PAS_chr3_1018_sp [endoplasmic reticulum]. PAS_chr3_1018 Signal peptidase, no gene assigned.
- PAS_chr3_1018_sp [endoplasmic reticulum] -> PAS_chr3_1018_sp [cytoplasm]. PAS_chr3_1018_export sp to cytosol, no gene assigned.
- 8 Ubiquitin_for_Transfer [cytoplasm] + PAS_chr3_1018_OG_M1_M9_misf_G5 [endoplasmic reticulum] -> 8 Ubiquitin [cytoplasm] + PAS_chr3_1018_OG_M1_M9_misf_G6 [cytoplasm]. PAS chr3 1018 OG M1 M9 ERADM sec Sbh1p Sss1p Ssh1p Cdc48p Ubx2p Ufd1p Npl4p complex, no gene assigned.
- PAS_chr3_1018_OG_M1_M9_misf_G6 [cytoplasm] -> 6 N-Acetyl-D-glucosamine 1-phosphate [cytoplasm] + 22 D-Mannose [endoplasmic reticulum] + PAS_chr3_1018_misfolding [cytoplasm]. PAS chr3 1018 OG M1 M9 ERAD sec Dsk2p Rad23p Png1p Uba1p complex, no gene assigned.
- PAS_chr3_1018_OG_M1_M8_COP_coated [endoplasmic reticulum] -> PAS_chr3_1018_OG_M1_M8_COP_coated [cytoplasm]. PAS_chr3_1018_OG_M1_M8_COPII_common_ERGLA_Sec12p_Sar1p_Sec23p_Sec24p_Erv29p COPII formation, no gene assigned.
- H2O [cytoplasm] + GTP [cytoplasm] + PAS_chr3_1018_OG_M1_M8_COP_coated [cytoplasm] -> H+ [cytoplasm] + Phosphate [cytoplasm] + GDP [cytoplasm] + PAS_chr3_1018_OG_M1_M8 [Golgi]. PAS_chr3_1018_OG_M1_M8_COPII_common_ERGLA_Ypt1p_Uso1p_bug1p_Bet3p_Bet5p_Trs20p_Trs23p_Trs31p_Trs33p COPII fusion, no gene assigned.
- 2 H2O [cytoplasm] + 2 GTP [cytoplasm] + PAS_chr3_1018_OG_M1_M8_GNG_G4_GOG_G1_mature [Golgi] -> 2 H+ [cytoplasm] + 2 Phosphate [cytoplasm] + 2 GDP [cytoplasm] + PAS_chr3_1018_OG_M1_M8_GNG_G4_GOG_G1_mature_COPI_G1 [cytoplasm]. PAS chr3 1018 OG M1 M8 GNG G4 GOG G1 mature GLER COPI formation Arf1p Gea2p Rer1p Erd2p Cop1p Sec26p Sec27p Sec21p Ret2p Sec28p Ret3p, no gene assigned.
- PAS_chr3_1018_OG_M1_M8_GNG_G4_GOG_G1_mature_COPI_G1 [cytoplasm] -> PAS_chr3_1018_mature [endoplasmic reticulum]. PAS chr3 1018 OG M1 M8 GNG G4 GOG G1 mature GLER COPI uncoating and fission Rer1p Ret2p Cop1p Sec27p Sec21p Bet1p, no gene assigned.
- PAS_chr3_1018_mature [endoplasmic reticulum] -> PAS_chr3_1018_folding [endoplasmic reticulum membrane]. PAS_chr3_1018_OG_M1_M8_GNG_G4_GOG_G1_mature_GLER3_final demand, no gene assigned.
- PAS_chr3_1167_peptide [cytoplasm] -> PAS_chr3_1167_peptide [vacuole]. Importing PAS_chr3_1167 into v, no gene assigned.
- PAS_chr3_1167_subunit [vacuole] -> PAS_chr3_1167_subunit [cytoplasm]. export PAS_chr3_1167 subunit from v, no gene assigned.
- PAS_chr3_1229_peptide [cytoplasm] -> PAS_chr3_1229_peptide [vacuole]. Importing PAS_chr3_1229 into v, no gene assigned.
- PAS_chr3_1229_subunit [vacuole] -> PAS_chr3_1229_subunit [cytoplasm]. export PAS_chr3_1229 subunit from v, no gene assigned.
- 7 H2O [cytoplasm] + 7 ATP [cytoplasm] + PAS_chr3_1259_translocate_3 [cytoplasm] -> 7 H+ [cytoplasm] + 7 Phosphate [cytoplasm] + 7 ADP [cytoplasm] + PAS_chr3_1259 [endoplasmic reticulum]. PAS_chr3_1259_Post_translation_PSTA_sec_BIP_NEFS_complex, no gene assigned.
- H2O [cytoplasm] + PAS_chr3_1259_translocate_3 [cytoplasm] -> PAS_chr3_1259 [endoplasmic reticulum] + PAS_chr3_1259_sp [endoplasmic reticulum]. PAS_chr3_1259_Signal peptidase, no gene assigned.
- PAS_chr3_1259_sp [endoplasmic reticulum] -> PAS_chr3_1259_sp [cytoplasm]. PAS_chr3_1259_export sp to cytosol, no gene assigned.
- 8 Ubiquitin_for_Transfer [cytoplasm] + PAS_chr3_1259_M9_misf_G5 [endoplasmic reticulum] -> 8 Ubiquitin [cytoplasm] + PAS_chr3_1259_M9_misf_G6 [cytoplasm]. PAS chr3 1259 M9 ERADM sec Sbh1p Sss1p Ssh1p Cdc48p Ubx2p Ufd1p Npl4p complex, no gene assigned.
- PAS_chr3_1259_M9_misf_G6 [cytoplasm] -> 2 N-Acetyl-D-glucosamine 1-phosphate [cytoplasm] + 7 D-Mannose [endoplasmic reticulum] + PAS_chr3_1259_misfolding [cytoplasm]. PAS chr3 1259 M9 ERAD sec Dsk2p Rad23p Png1p Uba1p complex, no gene assigned.
- PAS_chr3_1259_M8_COP_coated [endoplasmic reticulum] -> PAS_chr3_1259_M8_COP_coated [cytoplasm]. PAS_chr3_1259_M8_COPII_common_ERGLA_Sec12p_Sar1p_Sec23p_Sec24p_Erv29p COPII formation, no gene assigned.
- H2O [cytoplasm] + GTP [cytoplasm] + PAS_chr3_1259_M8_COP_coated [cytoplasm] -> H+ [cytoplasm] + Phosphate [cytoplasm] + GDP [cytoplasm] + PAS_chr3_1259_M8 [Golgi]. PAS_chr3_1259_M8_COPII_common_ERGLA_Ypt1p_Uso1p_bug1p_Bet3p_Bet5p_Trs20p_Trs23p_Trs31p_Trs33p COPII fusion, no gene assigned.
- 2 H2O [cytoplasm] + 2 GTP [cytoplasm] + PAS_chr3_1259_M8_GNG_G4_mature [Golgi] -> 2 H+ [cytoplasm] + 2 Phosphate [cytoplasm] + 2 GDP [cytoplasm] + PAS_chr3_1259_M8_GNG_G4_mature_COPI_G1 [cytoplasm]. PAS chr3 1259 M8 GNG G4 mature GLER COPI formation Arf1p Gea2p Rer1p Erd2p Cop1p Sec26p Sec27p Sec21p Ret2p Sec28p Ret3p, no gene assigned.
- PAS_chr3_1259_M8_GNG_G4_mature_COPI_G1 [cytoplasm] -> PAS_chr3_1259_mature [endoplasmic reticulum]. PAS chr3 1259 M8 GNG G4 mature GLER COPI uncoating and fission Rer1p Ret2p Cop1p Sec27p Sec21p Bet1p, no gene assigned.
- PAS_chr3_1259_mature [endoplasmic reticulum] -> PAS_chr3_1259_folding [endoplasmic reticulum membrane]. PAS_chr3_1259_M8_GNG_G4_mature_GLER3_final demand, no gene assigned.
- 9 H2O [cytoplasm] + 9 ATP [cytoplasm] + PAS_chr4_0103_translocate_3 [cytoplasm] -> 9 H+ [cytoplasm] + 9 Phosphate [cytoplasm] + 9 ADP [cytoplasm] + PAS_chr4_0103 [endoplasmic reticulum]. PAS_chr4_0103_Post_translation_PSTA_sec_BIP_NEFS_complex, no gene assigned.
- H2O [cytoplasm] + PAS_chr4_0103_translocate_3 [cytoplasm] -> PAS_chr4_0103 [endoplasmic reticulum] + PAS_chr4_0103_sp [endoplasmic reticulum]. PAS_chr4_0103_Signal peptidase, no gene assigned.
- PAS_chr4_0103_sp [endoplasmic reticulum] -> PAS_chr4_0103_sp [cytoplasm]. PAS_chr4_0103_export sp to cytosol, no gene assigned.
- 8 Ubiquitin_for_Transfer [cytoplasm] + PAS_chr4_0103_misf_G5 [endoplasmic reticulum] -> 8 Ubiquitin [cytoplasm] + PAS_chr4_0103_misf_G6 [cytoplasm]. PAS_chr4_0103_ERADM_sec_Sbh1p_Sss1p_Ssh1p_Cdc48p_Ubx2p_Ufd1p_Npl4p_complex, no gene assigned.
- PAS_chr4_0103_COP_coated [endoplasmic reticulum] -> PAS_chr4_0103_COP_coated [cytoplasm]. PAS_chr4_0103_COPII_common_ERGLA_Sec12p_Sar1p_Sec23p_Sec24p_Erv29p COPII formation, no gene assigned.
- H2O [cytoplasm] + GTP [cytoplasm] + PAS_chr4_0103_COP_coated [cytoplasm] -> H+ [cytoplasm] + Phosphate [cytoplasm] + GDP [cytoplasm] + PAS_chr4_0103 [Golgi]. PAS_chr4_0103_COPII_common_ERGLA_Ypt1p_Uso1p_bug1p_Bet3p_Bet5p_Trs20p_Trs23p_Trs31p_Trs33p COPII fusion, no gene assigned.
- 2 H2O [cytoplasm] + 2 GTP [cytoplasm] + PAS_chr4_0103_mature [Golgi] -> 2 H+ [cytoplasm] + 2 Phosphate [cytoplasm] + 2 GDP [cytoplasm] + PAS_chr4_0103_mature_COPI_G1 [cytoplasm]. PAS chr4 0103 mature GLER COPI formation Arf1p Gea2p Rer1p Erd2p Cop1p Sec26p Sec27p Sec21p Ret2p Sec28p Ret3p, no gene assigned.
- PAS_chr4_0103_mature_COPI_G1 [cytoplasm] -> PAS_chr4_0103_mature [endoplasmic reticulum]. PAS chr4 0103 mature GLER COPI uncoating and fission Rer1p Ret2p Cop1p Sec27p Sec21p Bet1p, no gene assigned.
- PAS_chr4_0103_mature [endoplasmic reticulum] -> PAS_chr4_0103_folding [endoplasmic reticulum membrane]. PAS_chr4_0103_mature_GLER3_final demand, no gene assigned.
- 13 H2O [cytoplasm] + 13 ATP [cytoplasm] + PAS_chr4_0156_translocate_3 [cytoplasm] -> 13 H+ [cytoplasm] + 13 Phosphate [cytoplasm] + 13 ADP [cytoplasm] + PAS_chr4_0156 [endoplasmic reticulum]. PAS_chr4_0156_Post_translation_PSTA_sec_BIP_NEFS_complex, no gene assigned.
- H2O [cytoplasm] + PAS_chr4_0156_translocate_3 [cytoplasm] -> PAS_chr4_0156 [endoplasmic reticulum] + PAS_chr4_0156_sp [endoplasmic reticulum]. PAS_chr4_0156_Signal peptidase, no gene assigned.
- PAS_chr4_0156_sp [endoplasmic reticulum] -> PAS_chr4_0156_sp [cytoplasm]. PAS_chr4_0156_export sp to cytosol, no gene assigned.
- 8 Ubiquitin_for_Transfer [cytoplasm] + PAS_chr4_0156_OG_M1_misf_G5 [endoplasmic reticulum] -> 8 Ubiquitin [cytoplasm] + PAS_chr4_0156_OG_M1_misf_G6 [cytoplasm]. PAS chr4 0156 OG M1 ERADM sec Sbh1p Sss1p Ssh1p Cdc48p Ubx2p Ufd1p Npl4p complex, no gene assigned.
- PAS_chr4_0156_OG_M1_misf_G6 [cytoplasm] -> 2 D-Mannose [endoplasmic reticulum] + PAS_chr4_0156_misfolding [cytoplasm]. PAS chr4 0156 OG M1 ERAD sec Dsk2p Rad23p Png1p Uba1p complex, no gene assigned.
- PAS_chr4_0156_OG_M1_COP_coated [endoplasmic reticulum] -> PAS_chr4_0156_OG_M1_COP_coated [cytoplasm]. PAS_chr4_0156_OG_M1_COPII_common_ERGLA_Sec12p_Sar1p_Sec23p_Sec24p_Erv29p COPII formation, no gene assigned.
- H2O [cytoplasm] + GTP [cytoplasm] + PAS_chr4_0156_OG_M1_COP_coated [cytoplasm] -> H+ [cytoplasm] + Phosphate [cytoplasm] + GDP [cytoplasm] + PAS_chr4_0156_OG_M1 [Golgi]. PAS_chr4_0156_OG_M1_COPII_common_ERGLA_Ypt1p_Uso1p_bug1p_Bet3p_Bet5p_Trs20p_Trs23p_Trs31p_Trs33p COPII fusion, no gene assigned.
- 2 H2O [cytoplasm] + 2 GTP [cytoplasm] + PAS_chr4_0156_OG_M1_GOG_G1_mature [Golgi] -> 2 H+ [cytoplasm] + 2 Phosphate [cytoplasm] + 2 GDP [cytoplasm] + PAS_chr4_0156_OG_M1_GOG_G1_mature_COPI_G1 [cytoplasm]. PAS chr4 0156 OG M1 GOG G1 mature GLER COPI formation Arf1p Gea2p Rer1p Erd2p Cop1p Sec26p Sec27p Sec21p Ret2p Sec28p Ret3p, no gene assigned.
- PAS_chr4_0156_OG_M1_GOG_G1_mature_COPI_G1 [cytoplasm] -> PAS_chr4_0156_mature [endoplasmic reticulum]. PAS chr4 0156 OG M1 GOG G1 mature GLER COPI uncoating and fission Rer1p Ret2p Cop1p Sec27p Sec21p Bet1p, no gene assigned.
- PAS_chr4_0156_mature [endoplasmic reticulum] -> PAS_chr4_0156_folding [endoplasmic reticulum membrane]. PAS_chr4_0156_OG_M1_GOG_G1_mature_GLER3_final demand, no gene assigned.
- H2O [cytoplasm] + PAS_chr4_0261_translocate_3 [cytoplasm] -> PAS_chr4_0261 [endoplasmic reticulum] + PAS_chr4_0261_sp [endoplasmic reticulum]. PAS_chr4_0261 Signal peptidase, no gene assigned.
- PAS_chr4_0261_sp [endoplasmic reticulum] -> PAS_chr4_0261_sp [cytoplasm]. PAS_chr4_0261_export sp to cytosol, no gene assigned.
- 8 Ubiquitin_for_Transfer [cytoplasm] + PAS_chr4_0261_GPI_G6_M9_misf_G5 [endoplasmic reticulum] -> 8 Ubiquitin [cytoplasm] + PAS_chr4_0261_GPI_G6_M9_misf_G6 [cytoplasm]. PAS_chr4_0261_GPI_G6_M9_Survaliancecplx formation of misfoled protein_Yos9p_Hrd1p_Hrd3p, no gene assigned.
- PAS_chr4_0261_GPI_G6_M9_misf_G6 [cytoplasm] -> 2 N-Acetyl-D-glucosamine 1-phosphate [cytoplasm] + 7 D-Mannose [endoplasmic reticulum] + PAS_chr4_0261_misfolding [cytoplasm]. PAS chr4 0261 GPI G6 M9 ERAD sec Dsk2p Rad23p Png1p Uba1p complex, no gene assigned.
- PAS_chr4_0261_GPI_G6_M8_GPI_G1_COP [endoplasmic reticulum] -> PAS_chr4_0261_GPI_G6_M8_GPI_G2_COP [cytoplasm]. PAS_chr4_0261_GPI_G6_M8_COPII_GPI_ERGLB_Sec13p_Sec31p_Sec16p_Sed4p_Sec5p_Sec17p COPII formation, no gene assigned.
- H2O [cytoplasm] + GTP [cytoplasm] + PAS_chr4_0261_GPI_G6_M8_GPI_G2_COP [cytoplasm] -> H+ [cytoplasm] + Phosphate [cytoplasm] + GDP [cytoplasm] + PAS_chr4_0261_GPI_G6_M8 [Golgi]. PAS_chr4_0261_GPI_G6_M8_COPII_GPI_ERGLB_Ypt1p_Uso1p_Bet3p_Bet5p_Trs20p_Trs23p_Trs31p_Trs33p_complex COPII fusion, no gene assigned.
- 2 H2O [cytoplasm] + 2 GTP [cytoplasm] + PAS_chr4_0261_GPI_G6_M8_GNG_G4_mature [Golgi] -> 2 H+ [cytoplasm] + 2 Phosphate [cytoplasm] + 2 GDP [cytoplasm] + PAS_chr4_0261_GPI_G6_M8_GNG_G4_mature_COPI_G1 [cytoplasm]. PAS chr4 0261 GPI G6 M8 GNG G4 mature GLER COPI formation Arf1p Gea2p Rer1p Erd2p Cop1p Sec26p Sec27p Sec21p Ret2p Sec28p Ret3p, no gene assigned.
- PAS_chr4_0261_GPI_G6_M8_GNG_G4_mature_COPI_G1 [cytoplasm] -> PAS_chr4_0261_mature [endoplasmic reticulum]. PAS chr4 0261 GPI G6 M8 GNG G4 mature GLER COPI uncoating and fission Rer1p Ret2p Cop1p Sec27p Sec21p Bet1p, no gene assigned.
- 17 H2O [cytoplasm] + 17 ATP [cytoplasm] + PAS_chr4_0395_translocate_3 [cytoplasm] -> 17 H+ [cytoplasm] + 17 Phosphate [cytoplasm] + 17 ADP [cytoplasm] + PAS_chr4_0395 [endoplasmic reticulum]. PAS_chr4_0395_Post_translation_PSTA_sec_BIP_NEFS_complex, no gene assigned.
- H2O [cytoplasm] + PAS_chr4_0395_translocate_3 [cytoplasm] -> PAS_chr4_0395 [endoplasmic reticulum] + PAS_chr4_0395_sp [endoplasmic reticulum]. PAS_chr4_0395_Signal peptidase, no gene assigned.
- PAS_chr4_0395_sp [endoplasmic reticulum] -> PAS_chr4_0395_sp [cytoplasm]. PAS_chr4_0395_export sp to cytosol, no gene assigned.
- 8 Ubiquitin_for_Transfer [cytoplasm] + PAS_chr4_0395_OG_M1_M9_misf_G5 [endoplasmic reticulum] -> 8 Ubiquitin [cytoplasm] + PAS_chr4_0395_OG_M1_M9_misf_G6 [cytoplasm]. PAS chr4 0395 OG M1 M9 ERADM sec Sbh1p Sss1p Ssh1p Cdc48p Ubx2p Ufd1p Npl4p complex, no gene assigned.
- PAS_chr4_0395_OG_M1_M9_misf_G6 [cytoplasm] -> 2 N-Acetyl-D-glucosamine 1-phosphate [cytoplasm] + 8 D-Mannose [endoplasmic reticulum] + PAS_chr4_0395_misfolding [cytoplasm]. PAS chr4 0395 OG M1 M9 ERAD sec Dsk2p Rad23p Png1p Uba1p complex, no gene assigned.
- PAS_chr4_0395_OG_M1_M8_COP_coated [endoplasmic reticulum] -> PAS_chr4_0395_OG_M1_M8_COP_coated [cytoplasm]. PAS_chr4_0395_OG_M1_M8_COPII_common_ERGLA_Sec12p_Sar1p_Sec23p_Sec24p_Erv29p COPII formation, no gene assigned.
- H2O [cytoplasm] + GTP [cytoplasm] + PAS_chr4_0395_OG_M1_M8_COP_coated [cytoplasm] -> H+ [cytoplasm] + Phosphate [cytoplasm] + GDP [cytoplasm] + PAS_chr4_0395_OG_M1_M8 [Golgi]. PAS_chr4_0395_OG_M1_M8_COPII_common_ERGLA_Ypt1p_Uso1p_bug1p_Bet3p_Bet5p_Trs20p_Trs23p_Trs31p_Trs33p COPII fusion, no gene assigned.
- 2 H2O [cytoplasm] + 2 GTP [cytoplasm] + PAS_chr4_0395_OG_M1_M8_GNG_G4_GOG_G1_mature [Golgi] -> 2 H+ [cytoplasm] + 2 Phosphate [cytoplasm] + 2 GDP [cytoplasm] + PAS_chr4_0395_OG_M1_M8_GNG_G4_GOG_G1_mature_COPI_G1 [cytoplasm]. PAS chr4 0395 OG M1 M8 GNG G4 GOG G1 mature GLER COPI formation Arf1p Gea2p Rer1p Erd2p Cop1p Sec26p Sec27p Sec21p Ret2p Sec28p Ret3p, no gene assigned.
- PAS_chr4_0395_OG_M1_M8_GNG_G4_GOG_G1_mature_COPI_G1 [cytoplasm] -> PAS_chr4_0395_mature [endoplasmic reticulum]. PAS chr4 0395 OG M1 M8 GNG G4 GOG G1 mature GLER COPI uncoating and fission Rer1p Ret2p Cop1p Sec27p Sec21p Bet1p, no gene assigned.
- PAS_chr4_0395_mature [endoplasmic reticulum] -> PAS_chr4_0395_folding [endoplasmic reticulum membrane]. PAS_chr4_0395_OG_M1_M8_GNG_G4_GOG_G1_mature_GLER3_final demand, no gene assigned.
- H2O [cytoplasm] + PAS_chr4_0403_translocate_3 [cytoplasm] -> PAS_chr4_0403 [endoplasmic reticulum] + PAS_chr4_0403_sp [endoplasmic reticulum]. PAS_chr4_0403 Signal peptidase, no gene assigned.
- PAS_chr4_0403_sp [endoplasmic reticulum] -> PAS_chr4_0403_sp [cytoplasm]. PAS_chr4_0403_export sp to cytosol, no gene assigned.
- 8 Ubiquitin_for_Transfer [cytoplasm] + PAS_chr4_0403_misf_G5 [endoplasmic reticulum] -> 8 Ubiquitin [cytoplasm] + PAS_chr4_0403_misf_G6 [cytoplasm]. PAS_chr4_0403_ERADM_sec_Sbh1p_Sss1p_Ssh1p_Cdc48p_Ubx2p_Ufd1p_Npl4p_complex, no gene assigned.
- PAS_chr4_0403_COP_coated [endoplasmic reticulum] -> PAS_chr4_0403_COP_coated [cytoplasm]. PAS_chr4_0403_COPII_common_ERGLA_Sec12p_Sar1p_Sec23p_Sec24p_Erv29p COPII formation, no gene assigned.
- H2O [cytoplasm] + GTP [cytoplasm] + PAS_chr4_0403_COP_coated [cytoplasm] -> H+ [cytoplasm] + Phosphate [cytoplasm] + GDP [cytoplasm] + PAS_chr4_0403 [Golgi]. PAS_chr4_0403_COPII_common_ERGLA_Ypt1p_Uso1p_bug1p_Bet3p_Bet5p_Trs20p_Trs23p_Trs31p_Trs33p COPII fusion, no gene assigned.
- 2 H2O [cytoplasm] + 2 GTP [cytoplasm] + PAS_chr4_0403_mature [Golgi] -> 2 H+ [cytoplasm] + 2 Phosphate [cytoplasm] + 2 GDP [cytoplasm] + PAS_chr4_0403_mature_COPI_G1 [cytoplasm]. PAS chr4 0403 mature GLER COPI formation Arf1p Gea2p Rer1p Erd2p Cop1p Sec26p Sec27p Sec21p Ret2p Sec28p Ret3p, no gene assigned.
- PAS_chr4_0403_mature_COPI_G1 [cytoplasm] -> PAS_chr4_0403_mature [endoplasmic reticulum]. PAS chr4 0403 mature GLER COPI uncoating and fission Rer1p Ret2p Cop1p Sec27p Sec21p Bet1p, no gene assigned.
- PAS_chr4_0403_mature [endoplasmic reticulum] -> PAS_chr4_0403_folding [endoplasmic reticulum membrane]. PAS_chr4_0403_mature_GLER3_final demand, no gene assigned.
- 26 H2O [cytoplasm] + 26 ATP [cytoplasm] + PAS_chr4_0606_translocate_3 [cytoplasm] -> 26 H+ [cytoplasm] + 26 Phosphate [cytoplasm] + 26 ADP [cytoplasm] + PAS_chr4_0606 [endoplasmic reticulum]. PAS_chr4_0606_Post_translation_PSTA_sec_BIP_NEFS_complex, no gene assigned.
- H2O [cytoplasm] + PAS_chr4_0606_translocate_3 [cytoplasm] -> PAS_chr4_0606 [endoplasmic reticulum] + PAS_chr4_0606_sp [endoplasmic reticulum]. PAS_chr4_0606_Signal peptidase, no gene assigned.
- PAS_chr4_0606_sp [endoplasmic reticulum] -> PAS_chr4_0606_sp [cytoplasm]. PAS_chr4_0606_export sp to cytosol, no gene assigned.
- 8 Ubiquitin_for_Transfer [cytoplasm] + PAS_chr4_0606_OG_M1_misf_G5 [endoplasmic reticulum] -> 8 Ubiquitin [cytoplasm] + PAS_chr4_0606_OG_M1_misf_G6 [cytoplasm]. PAS chr4 0606 OG M1 ERADM sec Sbh1p Sss1p Ssh1p Cdc48p Ubx2p Ufd1p Npl4p complex, no gene assigned.
- PAS_chr4_0606_OG_M1_misf_G6 [cytoplasm] -> D-Mannose [endoplasmic reticulum] + PAS_chr4_0606_misfolding [cytoplasm]. PAS chr4 0606 OG M1 ERAD sec Dsk2p Rad23p Png1p Uba1p complex, no gene assigned.
- PAS_chr4_0606_OG_M1_COP_coated [endoplasmic reticulum] -> PAS_chr4_0606_OG_M1_COP_coated [cytoplasm]. PAS_chr4_0606_OG_M1_COPII_common_ERGLA_Sec12p_Sar1p_Sec23p_Sec24p_Erv29p COPII formation, no gene assigned.
- H2O [cytoplasm] + GTP [cytoplasm] + PAS_chr4_0606_OG_M1_COP_coated [cytoplasm] -> H+ [cytoplasm] + Phosphate [cytoplasm] + GDP [cytoplasm] + PAS_chr4_0606_OG_M1 [Golgi]. PAS_chr4_0606_OG_M1_COPII_common_ERGLA_Ypt1p_Uso1p_bug1p_Bet3p_Bet5p_Trs20p_Trs23p_Trs31p_Trs33p COPII fusion, no gene assigned.
- 2 H2O [cytoplasm] + 2 GTP [cytoplasm] + PAS_chr4_0606_OG_M1_GOG_G1_mature [Golgi] -> 2 H+ [cytoplasm] + 2 Phosphate [cytoplasm] + 2 GDP [cytoplasm] + PAS_chr4_0606_OG_M1_GOG_G1_mature_COPI_G1 [cytoplasm]. PAS chr4 0606 OG M1 GOG G1 mature GLER COPI formation Arf1p Gea2p Rer1p Erd2p Cop1p Sec26p Sec27p Sec21p Ret2p Sec28p Ret3p, no gene assigned.
- PAS_chr4_0606_OG_M1_GOG_G1_mature_COPI_G1 [cytoplasm] -> PAS_chr4_0606_mature [endoplasmic reticulum]. PAS chr4 0606 OG M1 GOG G1 mature GLER COPI uncoating and fission Rer1p Ret2p Cop1p Sec27p Sec21p Bet1p, no gene assigned.
- PAS_chr4_0606_mature [endoplasmic reticulum] -> PAS_chr4_0606_folding [endoplasmic reticulum membrane]. PAS_chr4_0606_OG_M1_GOG_G1_mature_GLER3_final demand, no gene assigned.
- 5 H2O [cytoplasm] + 5 ATP [cytoplasm] + PAS_chr4_0775_translocate_3 [cytoplasm] -> 5 H+ [cytoplasm] + 5 Phosphate [cytoplasm] + 5 ADP [cytoplasm] + PAS_chr4_0775 [endoplasmic reticulum]. PAS_chr4_0775_Post_translation_PSTA_sec_BIP_NEFS_complex, no gene assigned.
- H2O [cytoplasm] + PAS_chr4_0775_translocate_3 [cytoplasm] -> PAS_chr4_0775 [endoplasmic reticulum] + PAS_chr4_0775_sp [endoplasmic reticulum]. PAS_chr4_0775_Signal peptidase, no gene assigned.
- PAS_chr4_0775_sp [endoplasmic reticulum] -> PAS_chr4_0775_sp [cytoplasm]. PAS_chr4_0775_export sp to cytosol, no gene assigned.
- 8 Ubiquitin_for_Transfer [cytoplasm] + PAS_chr4_0775_misf_G5 [endoplasmic reticulum] -> 8 Ubiquitin [cytoplasm] + PAS_chr4_0775_misf_G6 [cytoplasm]. PAS_chr4_0775_ERADM_sec_Sbh1p_Sss1p_Ssh1p_Cdc48p_Ubx2p_Ufd1p_Npl4p_complex, no gene assigned.
- PAS_chr4_0775_COP_coated [endoplasmic reticulum] -> PAS_chr4_0775_COP_coated [cytoplasm]. PAS_chr4_0775_COPII_common_ERGLA_Sec12p_Sar1p_Sec23p_Sec24p_Erv29p COPII formation, no gene assigned.
- H2O [cytoplasm] + GTP [cytoplasm] + PAS_chr4_0775_COP_coated [cytoplasm] -> H+ [cytoplasm] + Phosphate [cytoplasm] + GDP [cytoplasm] + PAS_chr4_0775 [Golgi]. PAS_chr4_0775_COPII_common_ERGLA_Ypt1p_Uso1p_bug1p_Bet3p_Bet5p_Trs20p_Trs23p_Trs31p_Trs33p COPII fusion, no gene assigned.
- 2 H2O [cytoplasm] + 2 GTP [cytoplasm] + PAS_chr4_0775_mature [Golgi] -> 2 H+ [cytoplasm] + 2 Phosphate [cytoplasm] + 2 GDP [cytoplasm] + PAS_chr4_0775_mature_COPI_G1 [cytoplasm]. PAS chr4 0775 mature GLER COPI formation Arf1p Gea2p Rer1p Erd2p Cop1p Sec26p Sec27p Sec21p Ret2p Sec28p Ret3p, no gene assigned.
- PAS_chr4_0775_mature_COPI_G1 [cytoplasm] -> PAS_chr4_0775_mature [endoplasmic reticulum]. PAS chr4 0775 mature GLER COPI uncoating and fission Rer1p Ret2p Cop1p Sec27p Sec21p Bet1p, no gene assigned.
- PAS_chr4_0775_mature [endoplasmic reticulum] -> PAS_chr4_0775_folding [endoplasmic reticulum membrane]. PAS_chr4_0775_mature_GLER3_final demand, no gene assigned.
- 12 H2O [cytoplasm] + 12 ATP [cytoplasm] + PAS_chr4_0844_translocate_3 [cytoplasm] -> 12 H+ [cytoplasm] + 12 Phosphate [cytoplasm] + 12 ADP [cytoplasm] + PAS_chr4_0844 [endoplasmic reticulum]. PAS_chr4_0844_Post_translation_PSTA_sec_BIP_NEFS_complex, no gene assigned.
- H2O [cytoplasm] + PAS_chr4_0844_translocate_3 [cytoplasm] -> PAS_chr4_0844 [endoplasmic reticulum] + PAS_chr4_0844_sp [endoplasmic reticulum]. PAS_chr4_0844_Signal peptidase, no gene assigned.
- PAS_chr4_0844_sp [endoplasmic reticulum] -> PAS_chr4_0844_sp [cytoplasm]. PAS_chr4_0844_export sp to cytosol, no gene assigned.
- 8 Ubiquitin_for_Transfer [cytoplasm] + PAS_chr4_0844_DSB_misf_G5 [endoplasmic reticulum] -> 8 Ubiquitin [cytoplasm] + PAS_chr4_0844_DSB_misf_G6 [cytoplasm]. PAS_chr4_0844_DSB_Survaliancecplx formation of misfoled protein_Yos9p_Hrd1p_Hrd3p, no gene assigned.
- PAS_chr4_0844_DSB_COP_coated [endoplasmic reticulum] -> PAS_chr4_0844_DSB_COP_coated [cytoplasm]. PAS_chr4_0844_DSB_COPII_common_ERGLA_Sec12p_Sar1p_Sec23p_Sec24p_Erv29p COPII formation, no gene assigned.
- H2O [cytoplasm] + GTP [cytoplasm] + PAS_chr4_0844_DSB_COP_coated [cytoplasm] -> H+ [cytoplasm] + Phosphate [cytoplasm] + GDP [cytoplasm] + PAS_chr4_0844_DSB [Golgi]. PAS_chr4_0844_DSB_COPII_common_ERGLA_Ypt1p_Uso1p_Bet3p_Bet5p_Trs20p_Trs23p_Trs31p_Trs33p COPII fusion, no gene assigned.
- 2 H2O [cytoplasm] + 2 GTP [cytoplasm] + PAS_chr4_0844_DSB_mature [Golgi] -> 2 H+ [cytoplasm] + 2 Phosphate [cytoplasm] + 2 GDP [cytoplasm] + PAS_chr4_0844_DSB_mature_COPI_G1 [cytoplasm]. PAS chr4 0844 DSB mature GLER COPI formation Arf1p Gea2p Rer1p Erd2p Cop1p Sec26p Sec27p Sec21p Ret2p Sec28p Ret3p, no gene assigned.
- PAS_chr4_0844_DSB_mature_COPI_G1 [cytoplasm] -> PAS_chr4_0844_mature [endoplasmic reticulum]. PAS chr4 0844 DSB mature GLER COPI uncoating and fission Rer1p Ret2p Cop1p Sec27p Sec21p Bet1p, no gene assigned.
- PAS_c121_0005_peptide [cytoplasm] -> PAS_c121_0005_peptide [nucleus]. Importing PAS_c121_0005 into n, no gene assigned.
- PAS_c121_0005_subunit [nucleus] -> PAS_c121_0005_subunit [cytoplasm]. export PAS_c121_0005 subunit from n, no gene assigned.
- PAS_chr1-1_0004_peptide [cytoplasm] -> PAS_chr1-1_0004_peptide [nucleus]. Importing PAS_chr1-1_0004 into n, no gene assigned.
- PAS_chr1-1_0004_subunit [nucleus] -> PAS_chr1-1_0004_subunit [cytoplasm]. export PAS_chr1-1_0004 subunit from n, no gene assigned.
- PAS_chr1-1_0004_subunit [nucleus] -> PAS_chr1-1_0004_subunit [cytoplasm]. export PAS_chr1-1_0004 subunit from n, no gene assigned.
- PAS_chr1-1_0022_peptide [cytoplasm] -> PAS_chr1-1_0022_peptide [nucleus]. Importing PAS_chr1-1_0022 into n, no gene assigned.
- PAS_chr1-1_0022_subunit [nucleus] -> PAS_chr1-1_0022_subunit [cytoplasm]. export PAS_chr1-1_0022 subunit from n, no gene assigned.
- PAS_chr1-1_0022_subunit [nucleus] -> PAS_chr1-1_0022_subunit [cytoplasm]. export PAS_chr1-1_0022 subunit from n, no gene assigned.
- PAS_chr1-1_0046_peptide [cytoplasm] -> PAS_chr1-1_0046_peptide [nucleus]. Importing PAS_chr1-1_0046 into n, no gene assigned.
- PAS_chr1-1_0046_subunit [nucleus] -> PAS_chr1-1_0046_subunit [cytoplasm]. export PAS_chr1-1_0046 subunit from n, no gene assigned.
- PAS_chr1-1_0046_subunit [nucleus] -> PAS_chr1-1_0046_subunit [cytoplasm]. export PAS_chr1-1_0046 subunit from n, no gene assigned.
- PAS_chr1-1_0058_peptide [cytoplasm] -> PAS_chr1-1_0058_peptide [nucleus]. Importing PAS_chr1-1_0058 into n, no gene assigned.
- PAS_chr1-1_0058_subunit [nucleus] -> PAS_chr1-1_0058_subunit [cytoplasm]. export PAS_chr1-1_0058 subunit from n, no gene assigned.
- PAS_chr1-1_0058_subunit [nucleus] -> PAS_chr1-1_0058_subunit [cytoplasm]. export PAS_chr1-1_0058 subunit from n, no gene assigned.
- PAS_chr1-1_0061_peptide [cytoplasm] -> PAS_chr1-1_0061_peptide [nucleus]. Importing PAS_chr1-1_0061 into n, no gene assigned.
- PAS_chr1-1_0061_subunit [nucleus] -> PAS_chr1-1_0061_subunit [cytoplasm]. export PAS_chr1-1_0061 subunit from n, no gene assigned.
- PAS_chr1-1_0061_subunit [nucleus] -> PAS_chr1-1_0061_subunit [cytoplasm]. export PAS_chr1-1_0061 subunit from n, no gene assigned.
- PAS_chr1-1_0065_peptide [cytoplasm] -> PAS_chr1-1_0065_peptide [nucleus]. Importing PAS_chr1-1_0065 into n, no gene assigned.
- PAS_chr1-1_0065_subunit [nucleus] -> PAS_chr1-1_0065_subunit [cytoplasm]. export PAS_chr1-1_0065 subunit from n, no gene assigned.
- PAS_chr1-1_0065_subunit [nucleus] -> PAS_chr1-1_0065_subunit [cytoplasm]. export PAS_chr1-1_0065 subunit from n, no gene assigned.
- PAS_chr1-1_0088_peptide [cytoplasm] -> PAS_chr1-1_0088_peptide [nucleus]. Importing PAS_chr1-1_0088 into n, no gene assigned.
- PAS_chr1-1_0088_subunit [nucleus] -> PAS_chr1-1_0088_subunit [cytoplasm]. export PAS_chr1-1_0088 subunit from n, no gene assigned.
- PAS_chr1-1_0088_subunit [nucleus] -> PAS_chr1-1_0088_subunit [cytoplasm]. export PAS_chr1-1_0088 subunit from n, no gene assigned.
- PAS_chr1-1_0179_peptide [cytoplasm] -> PAS_chr1-1_0179_peptide [nucleus]. Importing PAS_chr1-1_0179 into n, no gene assigned.
- PAS_chr1-1_0179_subunit [nucleus] -> PAS_chr1-1_0179_subunit [cytoplasm]. export PAS_chr1-1_0179 subunit from n, no gene assigned.
- PAS_chr1-1_0179_subunit [nucleus] -> PAS_chr1-1_0179_subunit [cytoplasm]. export PAS_chr1-1_0179 subunit from n, no gene assigned.
- PAS_chr1-1_0187_peptide [cytoplasm] -> PAS_chr1-1_0187_peptide [nucleus]. Importing PAS_chr1-1_0187 into n, no gene assigned.
- PAS_chr1-1_0187_subunit [nucleus] -> PAS_chr1-1_0187_subunit [cytoplasm]. export PAS_chr1-1_0187 subunit from n, no gene assigned.
- PAS_chr1-1_0187_subunit [nucleus] -> PAS_chr1-1_0187_subunit [cytoplasm]. export PAS_chr1-1_0187 subunit from n, no gene assigned.
- PAS_chr1-1_0291_peptide [cytoplasm] -> PAS_chr1-1_0291_peptide [nucleus]. Importing PAS_chr1-1_0291 into n, no gene assigned.
- PAS_chr1-1_0291_subunit [nucleus] -> PAS_chr1-1_0291_subunit [cytoplasm]. export PAS_chr1-1_0291 subunit from n, no gene assigned.
- PAS_chr1-1_0291_subunit [nucleus] -> PAS_chr1-1_0291_subunit [cytoplasm]. export PAS_chr1-1_0291 subunit from n, no gene assigned.
- PAS_chr1-1_0292_peptide [cytoplasm] -> PAS_chr1-1_0292_peptide [nucleus]. Importing PAS_chr1-1_0292 into n, no gene assigned.
- PAS_chr1-1_0292_subunit [nucleus] -> PAS_chr1-1_0292_subunit [cytoplasm]. export PAS_chr1-1_0292 subunit from n, no gene assigned.
- PAS_chr1-1_0292_subunit [nucleus] -> PAS_chr1-1_0292_subunit [cytoplasm]. export PAS_chr1-1_0292 subunit from n, no gene assigned.
- PAS_chr1-1_0331_peptide [cytoplasm] -> PAS_chr1-1_0331_peptide [nucleus]. Importing PAS_chr1-1_0331 into n, no gene assigned.
- PAS_chr1-1_0331_subunit [nucleus] -> PAS_chr1-1_0331_subunit [cytoplasm]. export PAS_chr1-1_0331 subunit from n, no gene assigned.
- PAS_chr1-1_0331_subunit [nucleus] -> PAS_chr1-1_0331_subunit [cytoplasm]. export PAS_chr1-1_0331 subunit from n, no gene assigned.
- PAS_chr1-1_0335_peptide [cytoplasm] -> PAS_chr1-1_0335_peptide [nucleus]. Importing PAS_chr1-1_0335 into n, no gene assigned.
- PAS_chr1-1_0335_subunit [nucleus] -> PAS_chr1-1_0335_subunit [cytoplasm]. export PAS_chr1-1_0335 subunit from n, no gene assigned.
- PAS_chr1-1_0335_subunit [nucleus] -> PAS_chr1-1_0335_subunit [cytoplasm]. export PAS_chr1-1_0335 subunit from n, no gene assigned.
- PAS_chr1-1_0349_peptide [cytoplasm] -> PAS_chr1-1_0349_peptide [nucleus]. Importing PAS_chr1-1_0349 into n, no gene assigned.
- PAS_chr1-1_0349_subunit [nucleus] -> PAS_chr1-1_0349_subunit [cytoplasm]. export PAS_chr1-1_0349 subunit from n, no gene assigned.
- PAS_chr1-1_0349_subunit [nucleus] -> PAS_chr1-1_0349_subunit [cytoplasm]. export PAS_chr1-1_0349 subunit from n, no gene assigned.
- PAS_chr1-1_0377_peptide [cytoplasm] -> PAS_chr1-1_0377_peptide [nucleus]. Importing PAS_chr1-1_0377 into n, no gene assigned.
- PAS_chr1-1_0377_subunit [nucleus] -> PAS_chr1-1_0377_subunit [cytoplasm]. export PAS_chr1-1_0377 subunit from n, no gene assigned.
- PAS_chr1-1_0377_subunit [nucleus] -> PAS_chr1-1_0377_subunit [cytoplasm]. export PAS_chr1-1_0377 subunit from n, no gene assigned.
- PAS_chr1-1_0414_peptide [cytoplasm] -> PAS_chr1-1_0414_peptide [nucleus]. Importing PAS_chr1-1_0414 into n, no gene assigned.
- PAS_chr1-1_0414_subunit [nucleus] -> PAS_chr1-1_0414_subunit [cytoplasm]. export PAS_chr1-1_0414 subunit from n, no gene assigned.
- PAS_chr1-1_0414_subunit [nucleus] -> PAS_chr1-1_0414_subunit [cytoplasm]. export PAS_chr1-1_0414 subunit from n, no gene assigned.
- PAS_chr1-1_0443_peptide [cytoplasm] -> PAS_chr1-1_0443_peptide [nucleus]. Importing PAS_chr1-1_0443 into n, no gene assigned.
- PAS_chr1-1_0443_subunit [nucleus] -> PAS_chr1-1_0443_subunit [cytoplasm]. export PAS_chr1-1_0443 subunit from n, no gene assigned.
- PAS_chr1-1_0443_subunit [nucleus] -> PAS_chr1-1_0443_subunit [cytoplasm]. export PAS_chr1-1_0443 subunit from n, no gene assigned.
- PAS_chr1-3_0056_peptide [cytoplasm] -> PAS_chr1-3_0056_peptide [nucleus]. Importing PAS_chr1-3_0056 into n, no gene assigned.
- PAS_chr1-3_0056_subunit [nucleus] -> PAS_chr1-3_0056_subunit [cytoplasm]. export PAS_chr1-3_0056 subunit from n, no gene assigned.
- PAS_chr1-3_0056_subunit [nucleus] -> PAS_chr1-3_0056_subunit [cytoplasm]. export PAS_chr1-3_0056 subunit from n, no gene assigned.
- PAS_chr1-3_0110_peptide [cytoplasm] -> PAS_chr1-3_0110_peptide [nucleus]. Importing PAS_chr1-3_0110 into n, no gene assigned.
- PAS_chr1-3_0110_subunit [nucleus] -> PAS_chr1-3_0110_subunit [cytoplasm]. export PAS_chr1-3_0110 subunit from n, no gene assigned.
- PAS_chr1-3_0110_subunit [nucleus] -> PAS_chr1-3_0110_subunit [cytoplasm]. export PAS_chr1-3_0110 subunit from n, no gene assigned.
- PAS_chr1-3_0112_peptide [cytoplasm] -> PAS_chr1-3_0112_peptide [nucleus]. Importing PAS_chr1-3_0112 into n, no gene assigned.
- PAS_chr1-3_0112_subunit [nucleus] -> PAS_chr1-3_0112_subunit [cytoplasm]. export PAS_chr1-3_0112 subunit from n, no gene assigned.